One subsystem of SRR9205746.asm1 (Gibbons-Lab/2021_microbiome_course_data), a genome-scale metabolic model of an organism or community that the file does not name: 7 reactions and 7 genes.
The model file names no subsystems; reactions are grouped by the subsystem or pathway that their identifiers have in BiGG, VMH, KEGG or MetaCyc, so a group may be only a fragment of its pathway.

- ATP + D-Galactose -> ADP + D-Galactose 6-phosphate + H+ in the cytosol. A6PAG, no gene assigned.
- CTP + D-Fructose 6-phosphate -> CDP + D-Fructose 1,6-bisphosphate + H+ in the cytosol. CD6P, encoded by k141_165_35.
- D-Fructose 1-phosphate <-> Dihydroxyacetone phosphate + D-Glyceraldehyde in the cytosol. D Fructose 1 phosphate D glyceraldehyde 3 phosphate lyase (EC 4.1.2.13), encoded by k141_253_92.
- D-Fructose 6-phosphate + ITP -> D-Fructose 1,6-bisphosphate + H+ + IDP in the cytosol. ID6P, encoded by k141_165_35.
- GTP + H+ + D-Mannose 1-phosphate -> GDP-D-mannose + Diphosphate in the cytosol. Mannose 1 phosphate guanylyltransferase (EC 2.7.7.13), encoded by k141_0_61 or k141_165_112 or k141_185_87.
- Nicotinamide adenine dinucleotide + D-Sorbitol -> D-Fructose + H+ + Nicotinamide adenine dinucleotide - reduced in the cytosol. D sorbitol dehydrogenase  D fructose producing (EC 1.1.1.14, 1.1.1.15), encoded by k141_15_11 or k141_63_17.
- D-Fructose 6-phosphate + UTP -> D-Fructose 1,6-bisphosphate + H+ + UDP in the cytosol. UTP:D-fructose-6-phosphate 1-phosphotransferase EC:2.7.1.11, encoded by k141_165_35.

Subsystem: Fructose and mannose metabolism